1217716.3 (emmamglass/ProbioticsAndWomensHealth): Benzoate degradation
Organism: Acinetobacter ursingii NIPH 706
16 reactions and 29 genes.
The model file names no subsystems; reactions are grouped by the subsystem or pathway that their identifiers have in BiGG, VMH, KEGG or MetaCyc, so a group may be only a fragment of its pathway.
Identifiers like aug:URS_2726 are KEGG genes, often of other species, which seem to stand in for this genome's matching genes.

reaction | equation | compartment | EC | gene rule | PMID
(S)-3-Hydroxybutanoyl-CoA:NADP+ oxidoreductase | NADPH + H+ + Acetoacetyl-CoA <-> (S)-3-Hydroxybutyryl-CoA + NADP | cytosol | 1.1.1.157 | aug:URS_2726 | -
4-oxalocrotonate tautomerase | 2-Hydroxymuconate <-> 4-Oxalocrotonate | cytosol | 5.3.2.-, 5.3.2.6 | bmj:BMULJ_03625 | -
4-Carboxymuconolactone carboxy-lyase | 4-Carboxymuconolactone + H+ -> 3-oxoadipate-enol-lactone + CO2 | cytosol | 4.1.1.44 | aug:URS_2753 or fmi:F0R74_09860 or aug:URS_3019 | -
4-Carboxymethylbut-3-en-4-olide enol-lactonohydrolase | 3-oxoadipate-enol-lactone + H2O <-> H+ + 3-Oxoadipate | cytosol | 3.1.1.24 | aug:URS_2751 or lcr:LCRIS_00967 or scya:EJ357_45250 or acry:AC20117_18400 or pmy:Pmen_1295 or nsp:BMF81_04601 or gah:GAH_00654 | -
Succinyl-CoA:3-oxoadipate CoA-transferase | 3-Oxoadipate + Succinyl-CoA <-> Succinate + 3-Oxoadipyl-CoA | cytosol | 2.8.3.6 | aci:ACIAD1695 or aug:URS_2735 or aug:URS_2747 or aug:URS_2748 | -
2-Carboxy-2,5-dihydro-5-oxofuran-2-acetate lyase (decyclizing) | 4-Carboxymuconolactone -> H+ + 3-Carboxy-cis,cis-muconate | cytosol | 5.5.1.2 | aug:URS_2750 | -
4-Hydroxy-4-Methyl-2-Oxoglutarate Pyruvate-Lyase (Pyruvate-Forming) | Parapyruvate <-> 2 Pyruvate | cytosol | 4.1.3.17 | mll:B1R94_23490 or halu:HUG12_04615 | -
4-Carboxy-4-Hydroxy-2-Oxoadipate Oxaloacetate-Lyase (Pyruvate-Forming) | 4-Carboxy-4-hydroxy-2-oxoadipate <-> Pyruvate + Oxaloacetate | cytosol | 4.1.3.17 | mll:B1R94_23490 or halu:HUG12_04615 | -
4-Hydroxybenzoate,Nadph:Oxygen Oxidoreductase (3-Hydroxylating) | NADPH + O2 + H+ + 4-Hydroxybenzoate -> H2O + NADP + Protocatechuate | cytosol | 1.14.13.2, 1.14.13.33 | abab:BJAB0715_01555 | -
Protocatechuate:oxygen 3,4-oxidoreductase (decyclizing) | Protocatechuate + O2 -> 3-Carboxy-cis,cis-muconate + 2 H+ | cytosol | 1.13.11.3 | aug:URS_2755 or aug:URS_2754 | -
3-hydroxypimeloyl-CoA:NAD+ oxidoreductase | 3-Hydroxypimelyl-CoA + NAD <-> 3-Ketopimelyl-CoA + NADH + H+ | cytosol | 1.1.1.259 | aug:URS_0486 or aug:URS_1387 | -
dicarboxylate 3oxoacyl-coa thiolase (c7:0) | 3-Ketopimelyl-CoA + CoA <-> Glutaryl-CoA + Acetyl-CoA | cytosol | 2.3.1.- | aug:URS_2749 or ahl:AHTJS_14955 | -
2,3-Dihydroxybenzoate:oxygen 3,4-oxidoreductase (decyclizing) | 2,3-Dihydroxybenzoate + O2 -> 3-Carboxy-2-hydroxymuconate semialdehyde + H+ | cytosol | 1.13.11.14 | nre:BES08_18560 | -
benzoate 1,2-dioxygenase | NADH + O2 + H+ + Benzoate -> cis-1,2-dihydroxybenzoate + NAD | cytosol | 1.14.12.10 | buf:D8682_03280 | -
rxn03898 | NADPH + O2 + H+ + Benzoate -> NADP + cis-1,2-dihydroxybenzoate | cytosol | 1.14.12.10 | buf:D8682_03280 | -
rxn03864 | 2-Hydroxycyclohexane-1-carboxyl-CoA + NAD -> 2-Oxocyclohexane-1-carbonyl-CoA + NADH + H+ | cytosol | 1.1.1.- | msal:DSM43276_01244 | -

Genes: aug:URS_2726, aug:URS_2749, ahl:AHTJS_14955, aug:URS_2755, aug:URS_2754, aci:ACIAD1695, aug:URS_2735, aug:URS_2747, aug:URS_2748, bmj:BMULJ_03625, aug:URS_2753, fmi:F0R74_09860, aug:URS_3019, aug:URS_2751, lcr:LCRIS_00967, scya:EJ357_45250, acry:AC20117_18400, pmy:Pmen_1295, nsp:BMF81_04601, gah:GAH_00654, aug:URS_2750, mll:B1R94_23490, halu:HUG12_04615, abab:BJAB0715_01555, aug:URS_0486, aug:URS_1387, nre:BES08_18560, buf:D8682_03280, msal:DSM43276_01244